CBS7960 (cdanielmachado/yeast_36_strains): Alternate Carbon Metabolism
Organism: Saccharomyces cerevisiae S288C
39 reactions and 58 genes.
The model file names no subsystems; reactions are grouped by the subsystem or pathway that their identifiers have in BiGG, VMH, KEGG or MetaCyc, so a group may be only a fragment of its pathway.

1. 1 3 beta glucan synthase
   UDPglucose → 1 3 beta D Glucan + H+ + UDP  (cytosol)
   Genes: (FKS1 [YLR342W] and ELO2 [YCR034W] and GAS1 [YMR307W]) or (FKS1 [YLR342W] and ELO2 [YCR034W] and GAS3 [YMR215W]) or (FKS3 [YMR306W] and ELO2 [YCR034W] and GAS2 [YLR343W]) or (FKS3 [YMR306W] and ELO2 [YCR034W] and GAS5 [YOL030W]) or (GSC2 [YGR032W] and ELO2 [YCR034W] and GAS5 [YOL030W]) or (FKS1 [YLR342W] and ELO2 [YCR034W] and GAS4 [YOL132W]) or (GSC2 [YGR032W] and ELO2 [YCR034W] and GAS3 [YMR215W]) or (GSC2 [YGR032W] and ELO2 [YCR034W] and GAS2 [YLR343W]) or (FKS3 [YMR306W] and ELO2 [YCR034W] and GAS3 [YMR215W]) or (FKS3 [YMR306W] and ELO2 [YCR034W] and GAS4 [YOL132W]) or (FKS1 [YLR342W] and ELO2 [YCR034W] and GAS5 [YOL030W]) or (FKS1 [YLR342W] and ELO2 [YCR034W] and GAS2 [YLR343W]) or (GSC2 [YGR032W] and ELO2 [YCR034W] and GAS4 [YOL132W]) or (GSC2 [YGR032W] and ELO2 [YCR034W] and GAS1 [YMR307W]) or (FKS3 [YMR306W] and ELO2 [YCR034W] and GAS1 [YMR307W])

2. 1 6 beta glucan synthase
   UDPglucose → 1 6 beta D Glucan + H+ + UDP  (cytosol)
   Genes: KRE6 [YPR159W] or SKN1 [YGR143W]

3. 2 deoxyglucose 6 phosphatase, EC 3.1.3.68
   2 Deoxy D glucose 6 phosphate + H2O → 2 Deoxy D glucose + Phosphate  (cytosol)
   Genes: DOG1 [YHR044C] or DOG2 [YHR043C]

4. Acetaldehyde condensation
   2 Acetaldehyde → R Acetoin  (cytosol)
   Genes: PDC6 [YGR087C] or PDC1 [YLR044C] or PDC5 [YLR134W]

5. Adenosine hydrolase, EC 3.2.2.1, 3.2.2.7, 3.2.2.8
   Adenosine + H2O → Adenine + D-Ribose  (cytosol)
   Genes: URH1 [YDR400W]

6. Ribokinase, EC 2.7.1.15
   ATP + D-Ribose → ADP + H+ + Alpha-D-Ribose 5-phosphate  (cytosol)
   Genes: RBK1 [YCR036W]

7. Phosphopentomutase, EC 5.4.2, 5.4.2.2, 5.4.2.7
   Alpha-D-Ribose 1-phosphate ⇌ Alpha-D-Ribose 5-phosphate  (cytosol)
   Genes: PGM1 [YKL127W] or PGM2 [YMR105C]

8. Aldehyde dehydrogenase (phenylacetaldehyde, NAD), EC 1.2.1.39, 1.2.1.5
   H2O + Nicotinamide adenine dinucleotide + Phenylacetaldehyde → 2 H+ + Nicotinamide adenine dinucleotide - reduced + Phenylacetic acid  (cytosol)
   Genes: ALD2 [YMR170C] or ALD3 [YMR169C]

9. Aldehyde dehydrogenase (acetaldehyde, NADP), EC 1.2.1.-, 1.2.1.4, 1.2.1.5
   Acetaldehyde + H2O + Nicotinamide adenine dinucleotide phosphate → Acetate + 2 H+ + Nicotinamide adenine dinucleotide phosphate - reduced  (cytosol)
   Genes: ALD6 [YPL061W]

10. Deoxyribokinase, EC 2.7.1.15
   ATP + Deoxyribose → 2-Deoxy-D-ribose 5-phosphate + ADP + H+  (cytosol)
   Genes: RBK1 [YCR036W]

11. D lactate dehydrogenase  cytosolicmitochondrial
   2 Ferricytochrome c C42H52FeN8O6S2 [mitochondria] + D-Lactate [cytosol] → 2 Ferrocytochrome c C42H53FeN8O6S2 [mitochondria] + Pyruvate [cytosol]
   Genes: (CYC1 [YJR048W] and DLD3 [YEL071W]) or (CYC1 [YJR048W] and DLD1 [YDL174C]) or (CYC7 [YEL039C] and DLD1 [YDL174C]) or (CYC7 [YEL039C] and DLD3 [YEL071W])

12. Endopolygalacturonase  extracellular
   H2O + Pectin → D-Galacturonate  (extracellular space)
   Genes: PGU1 [YJR153W]

13. Fructose-1-phosphate kinase, EC 2.7.1.56
   ATP + D-Fructose 1-phosphate → ADP + D-Fructose 1,6-bisphosphate + H+  (cytosol)

14. Glucosamine-6-phosphate deaminase, EC 3.5.99.6
   D-Glucosamine 6-phosphate + H2O → D-Fructose 6-phosphate + Ammonium  (cytosol)

15. Mannose-6-phosphate isomerase, EC 5.3.1.8
   D-Mannose 6-phosphate ⇌ D-Fructose 6-phosphate  (cytosol)
   Genes: PMI40 [YER003C]

16. A-galactosidase (melibiose), EC 3.2.1.22
   H2O + Melibiose → D-Galactose + D-Glucose  (cytosol)
   Genes: YBR184W

17. Galactokinase, EC 2.7.1.6
   ATP + D-Galactose → ADP + Alpha-D-Galactose 1-phosphate + H+  (cytosol)
   Genes: GAL1 [YBR020W]

18. UDPglucose--hexose-1-phosphate uridylyltransferase, EC 2.7.7.12
   Alpha-D-Galactose 1-phosphate + UDPglucose ⇌ D-Glucose 1-phosphate + UDPgalactose  (cytosol)
   Genes: GAL7 [YBR018C]

19. Phosphoglucomutase, EC 5.4.2.2, 5.4.2.5, 5.4.2.8
   D-Glucose 1-phosphate ⇌ D-Glucose 6-phosphate  (cytosol)
   Genes: PGM1 [YKL127W] or PGM2 [YMR105C]

20. Alpha,alpha-trehalose-phosphate synthase (UDP-forming), EC 2.4.1.15
   D-Glucose 6-phosphate + UDPglucose → H+ + Alpha,alpha'-Trehalose 6-phosphate + UDP  (cytosol)
   Genes: (TPS2 [YDR074W] and TPS1 [YBR126C] and TSL1 [YML100W]) or (TPS2 [YDR074W] and TPS1 [YBR126C] and TPS3 [YMR261C])

21. Trehalose-phosphatase, EC 3.1.3.12
   H2O + Alpha,alpha'-Trehalose 6-phosphate → Phosphate + Trehalose  (cytosol)
   Genes: (TPS2 [YDR074W] and TPS1 [YBR126C] and TSL1 [YML100W]) or (TPS2 [YDR074W] and TPS1 [YBR126C] and TPS3 [YMR261C])

22. Alpha,alpha-trehalase, EC 3.2.1.28
   H2O + Trehalose → 2 D-Glucose  (cytosol)
   Genes: NTH1 [YDR001C] or NTH2 [YBR001C]

23. UDPglucose 4-epimerase, EC 5.1.3.2
   UDPglucose ⇌ UDPgalactose  (cytosol)
   Genes: GAL10 [YBR019C]

24. Glucan 1 4 alpha glucosidase  vacuole
   Glycogen + H2O → D-Glucose  (vacuole)
   Genes: SGA1 [YIL099W]

25. Glycogen synthase  UDPGlc
   UDPglucose → Glycogen + H+ + UDP  (cytosol)
   Genes: (GLG2 [YJL137C] and GSY1 [YFR015C]) or (GLG1 [YKR058W] and GSY2 [YLR258W]) or (GLG1 [YKR058W] and GSY1 [YFR015C]) or (GLG2 [YJL137C] and GSY2 [YLR258W])

26. Glucan 1 4 alpha glucosidase
   Glycogen + H2O → D-Glucose  (cytosol)
   Genes: GDB1 [YPR184W]

27. Glycogen  starch  synthase
   H2O + UDPglucose → 1 4 alpha D Glucosyl n + H+ + UDP  (cytosol)
   Genes: (GLG1 [YKR058W] and GSY2 [YLR258W]) or (GLG1 [YKR058W] and GSY1 [YFR015C]) or (GLG2 [YJL137C] and GSY1 [YFR015C]) or (GLG2 [YJL137C] and GSY2 [YLR258W])

28. 1 4 alpha glucan branching enzyme
   1 4 alpha D Glucosyl n → Glycogen + H2O  (cytosol)
   Genes: GLC3 [YEL011W]

29. Hexokinase (D-mannose:ATP), EC 2.7.1.1, 2.7.1.7
   ATP + D-Mannose → ADP + H+ + D-Mannose 6-phosphate  (cytosol)
   Genes: HXK1 [YFR053C] or HXK2 [YGL253W]

30. Phosphomannomutase, EC 5.4.2.8
   D-Mannose 1-phosphate ⇌ D-Mannose 6-phosphate  (cytosol)
   Genes: SEC53 [YFL045C]

31. Hexokinase (D-fructose:ATP), EC 2.7.1.1, 2.7.1.4
   ATP + D-Fructose → ADP + D-Fructose 6-phosphate + H+  (cytosol)
   Genes: HXK1 [YFR053C] or HXK2 [YGL253W]

32. Lactaldehyde dehydrogenase, EC 1.2.1.22
   H2O + L-Lactaldehyde + Nicotinamide adenine dinucleotide → 2 H+ + L-Lactate + Nicotinamide adenine dinucleotide - reduced  (cytosol)

33. Phosphofructokinase, EC 2.7.1.11, 2.7.1.144, 2.7.1.56
   ATP + D-Tagatose 6-phosphate → ADP + H+ + D-Tagatose 1,6-biphosphate  (cytosol)
   Genes: PFK1 [YGR240C] and PFK2 [YMR205C]

34. L sorbitol dehydrogenase  L sorbose producing, EC 1.1.1.14
   Nicotinamide adenine dinucleotide + L Sorbitol → H+ + Nicotinamide adenine dinucleotide - reduced + L Sorbose  (cytosol)
   Genes: SOR1 [YJR159W]

35. Taurine dioxygenase, EC 1.14.11.17
   2-Oxoglutarate + O2 + Taurine → Aminoacetaldehyde + CO2 + H+ + Sulfite + Succinate  (cytosol)
   Genes: JLP1 [YLL057C]

36. Alpha alpha trehalase  vacuolar, EC 3.2.1.28
   H2O + Trehalose → 2 D-Glucose  (vacuole)
   Genes: ATH1 [YPR026W]

37. Xylulokinase, EC 2.7.1.17
   ATP + D-Xylulose → ADP + H+ + D-Xylulose 5-phosphate  (cytosol)
   Genes: XKS1 [YGR194C]

38. Glycerol-3-phosphatase, EC 3.1.3.2, 3.1.3.21
   Glycerol 3-phosphate + H2O → Glycerol + Phosphate  (cytosol)
   Genes: GPP2 [YER062C] or GPP1 [YIL053W]

39. Glycerol kinase, EC 2.7.1.30
   ATP + Glycerol → ADP + Glycerol 3-phosphate + H+  (cytosol)
   Genes: GUT1 [YHL032C]